One subsystem of AGORA 1.03 Acinetobacter baumannii AB0057, a genome-scale metabolic model of Acinetobacter baumannii AB0057: 10 reactions and 11 genes.

1. acetyl-CoA C-acyltransferase (butanoyl-CoA) (r), EC 2.3.1.16, 2.3.1.9
   Acetyl-CoA + Butanoyl-CoA <=> 3-Oxohexanoyl-CoA + Coenzyme A  (cytosol)
   Genes: (g.1744.peg.2850 or g.1744.peg.1802 or g.1744.peg.2707 or g.1744.peg.3389 or g.1744.peg.1806) or (g.1744.peg.462 or g.1744.peg.1495 or g.1744.peg.3389 or g.1744.peg.1802 or g.1744.peg.2707 or g.1744.peg.1159 or g.1744.peg.2850)

2. acetyl-CoA C-acyltransferase (hexanoyl-CoA) (r), EC 2.3.1.9
   Acetyl-CoA + Hexanoyl-CoA (n-C6:0CoA) <=> 3-Oxooctanoyl-CoA + Coenzyme A  (cytosol)
   Genes: g.1744.peg.3389 or g.1744.peg.1806 or g.1744.peg.2850 or g.1744.peg.2707 or g.1744.peg.1802

3. acetyl-CoA C-acyltransferase (octanoyl-CoA) (r), EC 2.3.1.16, 2.3.1.9
   Acetyl-CoA + Octanoyl-CoA (n-C8:0CoA) <=> 3-Oxodecanoyl-CoA + Coenzyme A  (cytosol)
   Genes: g.1744.peg.3389 or g.1744.peg.1806 or g.1744.peg.2850 or g.1744.peg.1802 or g.1744.peg.2707

4. acetyl-CoA C-acyltransferase (decanoyl-CoA) (r), EC 2.3.1.9
   Acetyl-CoA + Decanoyl-CoA (n-C10:0CoA) <=> 3-Oxododecanoyl-CoA + Coenzyme A  (cytosol)
   Genes: g.1744.peg.1806 or g.1744.peg.3389 or g.1744.peg.1802 or g.1744.peg.2707 or g.1744.peg.2850

5. acetyl-CoA C-acyltransferase (dodecanoyl-CoA) (r), EC 2.3.1.16, 2.3.1.9
   Acetyl-CoA + Dodecanoyl-CoA (n-C12:0CoA) <=> 3-Oxotetradecanoyl-CoA + Coenzyme A  (cytosol)
   Genes: g.1744.peg.2850 or g.1744.peg.2707 or g.1744.peg.1802 or g.1744.peg.3389 or g.1744.peg.1806

6. acetyl-CoA C-acyltransferase (tetradecanoyl-CoA) (r), EC 2.3.1.155, 2.3.1.16, 2.3.1.9
   Acetyl-CoA + Tetradecanoyl-CoA (n-C14:0CoA) <=> 3-oxopalmitoyl-CoA(4-) + Coenzyme A  (cytosol)
   Genes: g.1744.peg.3389 or g.1744.peg.1806 or g.1744.peg.2850 or g.1744.peg.1802 or g.1744.peg.2707

7. Acetyl Coenzyme A Carboxylase, EC 6.4.1.2
   Acetyl-CoA + ATP + Bicarbonate => ADP + proton + Malonyl-CoA + hydrogenphosphate  (cytosol)
   Genes: 480119.5.peg.839

8. Malonyl Coenzyme A-Acp Transacylase, EC 2.3.1.-, 2.3.1.0, 2.3.1.39
   acyl carrier protein + Malonyl-CoA <=> Coenzyme A + Malonyl-[acyl-carrier protein]  (cytosol)
   Genes: 480119.5.peg.839

9. fatty-acyl-ACP hydrolase, EC 3.1.2.21
   Water + Octanoyl-ACP (n-C8:0ACP) => acyl carrier protein + proton + octanoate (n-C8:0)  (cytosol)
   Genes: g.1744.peg.3690

10. Acetyl Coenzyme A Acp Transacylase, EC 2.3.1.-, 2.3.1.179, 2.3.1.180
   acyl carrier protein + Acetyl-CoA <=> Acetyl-ACP + Coenzyme A  (cytosol)
   Genes: g.1744.peg.444 and unknown gene

Subsystem: Fatty acid oxidation